One subsystem of Pantoea.dispersa_5_model (LanCong07/maize), a genome-scale metabolic model of Pantoea dispersa: 3 reactions.
The model file names no subsystems; reactions are grouped by the subsystem or pathway that their identifiers have in BiGG, VMH, KEGG or MetaCyc, so a group may be only a fragment of its pathway.

1. Inorganic diphosphatase
   H2O + Diphosphate -> 2 Phosphate + H+  (cytosol)

2. Polyphosphate utilization  GDP dependent
   47 GDP + Polyphosphate 50 -> 47 GTP + Inorganic triphosphate  (cytosol)

3. Polyphosphate kinase  PolyP synthesis
   47 ATP + Inorganic triphosphate <-> 47 ADP + Polyphosphate 50  (cytosol)

Subsystem: Inorganic polyphosphates metabolism